One subsystem of EMBL GEMs Clostridium ihumii AP5, a genome-scale metabolic model of Clostridium ihumii AP5: 4 reactions and 5 genes.
The model file names no subsystems; reactions are grouped by the subsystem or pathway that their identifiers have in BiGG, VMH, KEGG or MetaCyc, so a group may be only a fragment of its pathway.

- L-Histidine -> Ammonium + Urocanate in the cytosol. Histidase r (EC 4.3.1.3), encoded by WP_040330216.1.
- H2O + Urocanate -> 4-Imidazolone-5-propanoate in the cytosol. Urocanase (EC 4.2.1.49), encoded by WP_040329750.1.
- H2O + 4-Imidazolone-5-propanoate -> H+ + N-Formimidoyl-L-glutamate in the cytosol. Imidazolonepropionase (EC 3.5.2.7), encoded by WP_040330337.1.
- ATP + Alpha-D-Ribose 5-phosphate <-> AMP + H+ + 5-Phospho-alpha-D-ribose 1-diphosphate in the cytosol. Phosphoribosylpyrophosphate synthetase (EC 2.7.6.1), encoded by WP_040328875.1 or WP_040330875.1.

Genes: WP_040330216.1, WP_040330337.1, WP_040328875.1, WP_040330875.1, WP_040329750.1

Subsystem: Histidine metabolism